meh2_transposed_filled_constrained (YahyaFarooqi/AntiGEM): Membrane bioenergetics
Organism: Bacillus subtilis subsp. subtilis str. 168
3 reactions and 10 genes.
The model file names no subsystems; reactions are grouped by the subsystem or pathway that their identifiers have in BiGG, VMH, KEGG or MetaCyc, so a group may be only a fragment of its pathway.

- 2 Ferricytochrome c C42H50FeN8O6S2 [cytosol] + H+ [cytosol] + Menaquinol 7 [cytosol] => 2 Ferrocytochrome c C42H50FeN8O6S2 [cytosol] + 3 H+ [extracellular space] + Menaquinone 7 [cytosol]. Cytochrome c reductase  menaquinol 7 3 protons, encoded by qcrA [BSU22560] and qcrB [BSU22550] and qcrC [BSU22540].
- 2 Ferrocytochrome c C42H50FeN8O6S2 [cytosol] + 6 H+ [cytosol] + 0.5 O2 [cytosol] => 2 Ferricytochrome c C42H50FeN8O6S2 [cytosol] + H2O [cytosol] + 4 H+ [extracellular space]. Cytochrome c oxidase  He   2 (EC 1.9.3.1), encoded by ctaC [BSU14890] and ctaD [BSU14900] and ctaE [BSU14910] and ctaF [BSU14920].
- H+ + Menaquinone 7 + NADH => Menaquinol 7 + NAD+ in the cytosol. NADH dehydrogenase  Menaquinone 7  no proton, encoded by yutJ [BSU32200] or ndh [BSU12290] or yumB [BSU32100].